One subsystem of 2026.10 (emmamglass/ProbioticsAndWomensHealth), a genome-scale metabolic model of Thermoactinomyces vulgaris: 7 reactions and 6 genes.
The model file names no subsystems; reactions are grouped by the subsystem or pathway that their identifiers have in BiGG, VMH, KEGG or MetaCyc, so a group may be only a fragment of its pathway.
Identifiers like tvu:AB849_000605 are KEGG genes, often of other species, which seem to stand in for this genome's matching genes.

- alpha-L-Arabinose <-> L-Ribulose in the cytosol. L-Arabinose aldose-ketose-isomerase (EC 5.3.1.4), encoded by tvu:AB849_000605.
- ATP + L-Ribulose <-> L-ribulose-5-phosphate + ADP + H+ in the cytosol. ATP:L-ribulose 5-phosphotransferase (EC 2.7.1.16), encoded by lpl:lp_3556.
- L-ribulose-5-phosphate <-> D-Xylulose5-phosphate in the cytosol. L-ribulose-5-phosphate 4-epimerase (EC 5.1.3.4), encoded by tvu:AB849_000610.
- D-Lyxulose + ATP <-> ADP + H+ + D-Xylulose5-phosphate in the cytosol. Xylulokinase (EC 2.7.1.17), encoded by tvu:AB849_004620.
- 2,5-Dioxopentanoate + H2O + NADP <-> NADPH + 2-Oxoglutarate + 2 H+ in the cytosol. 2,5-dioxopentanoate:NADP+ 5-oxidoreductase (EC 1.2.1.26, 1.2.1.3), encoded by tvu:AB849_008150.
- alpha-D-Ribulose + ATP <-> ADP + H+ + D-Ribulose5-phosphate in the cytosol. ATP:D-ribulose 5-phosphotransferase (EC 2.7.1.16), encoded by lpl:lp_3556.
- alpha-D-Xylose <-> D-Lyxulose in the cytosol. D-xylose aldose-ketose-isomerase (EC 5.3.1.5), encoded by tvu:AB849_003260.

Subsystem: Pentose and glucuronate interconversions